Methane metabolism - Rickettsia prowazekii Katsinyian
KEGG pathway rps00680
Organism: Rickettsia prowazekii Katsinyian (Prokaryotes > Bacteria > Alphaproteobacteria > Rickettsia)
Genes are placed on KEGG's reference pathway by orthology. The organism may not use every step.
Class: Metabolism > Energy metabolism

Methane is metabolized principally by methanotrophs and methanogens in the global carbon cycle. Methanotrophs consume methane as the only source of carbon, while methanogens produce methane as a metabolic byproduct. Methylotrophs, which are microorganisms that can obtain energy for growth by oxidizing one-carbon compounds, such as methanol and methane, are situated between methanotrophs and methanogens. Methanogens can obtain energy for growth by converting a limited number of substrates to methane under anaerobic conditions. Three types of methanogenic pathways are known: CO2 to methane, methanol to methane, and acetate to methane. Methanogens use 2-mercaptoethanesulfonate (CoM; coenzyme M) as the terminal methyl carrier in methanogenesis and have four enzymes for CoM biosynthesis. Coenzyme B-Coenzyme M heterodisulfide reductase (Hdr), requiring for the final reaction steps of methanogenic pathway, is divided into two types: cytoplasmic HdrABC in most methanogens and membrane-bound HdrED in Methanosarcina species. In methanotrophs and methyltrophs methane is oxidized to form formaldehyde, which is at the diverging point for further oxidation to CO2 for energy source and assimilation for biosynthesis. There are three pathways that convert formaldehyde to C2 or C3 compounds: serine pathway, ribulose monophosphate pathway, and xylulose monophosphate pathway. The first two pathways are found in prokaryotes and the third is found in yeast. As a special case of methylotrophs, various amines can be used as carbon sources in trimethylamine metabolism.

## Reactions
Glycine => L-Serine. 5,10-Methylenetetrahydrofolate + Glycine + H2O <=> Tetrahydrofolate + L-Serine (R00945, EC 2.1.2.1). Catalysed by glycine hydroxymethyltransferase: glyA (M9Y_03600).
Oxaloacetate => (S)-Malate. (S)-Malate + NAD+ <=> Oxaloacetate + NADH + H+ (R00342, EC 1.1.1.37). Catalysed by malate dehydrogenase: M9Y_01835.
Acetate <=> Acetyl phosphate. ATP + Acetate <=> ADP + Acetyl phosphate (R00315, EC 2.7.2.1). Catalysed by acetate kinase: M9Y_00525.
Acetyl phosphate <=> Acetyl-CoA. Acetyl-CoA + Orthophosphate <=> CoA + Acetyl phosphate (R00230, EC 2.3.1.8). Catalysed by phosphate acetyltransferase: M9Y_00520.
(2R)-3-Sulfolactate => 3-Sulfopyruvate. (2R)-3-Sulfolactate + NAD+ <=> 3-Sulfopyruvate + NADH + H+ (R07136, EC 1.1.1.37). Catalysed by malate dehydrogenase: M9Y_01835.
L-Serine => 5,10-Methylenetetrahydromethanopterin. L-Serine + 5,6,7,8-Tetrahydromethanopterin <=> 5,10-Methylenetetrahydromethanopterin + Glycine + H2O (R09099, EC 2.1.2.1). Catalysed by glycine hydroxymethyltransferase: glyA.
